bin52.mdl (vicru93/Community-scale-metabolic-modelling-in-AD): Sulfur metabolism
Organism: an organism or community that the file does not name
3 reactions and 3 genes.
The model file names no subsystems; reactions are grouped by the subsystem or pathway that their identifiers have in BiGG, VMH, KEGG or MetaCyc, so a group may be only a fragment of its pathway.

reaction | equation | compartment | EC | gene rule | PMID
rxn00360_c0: 3'-Phospho-5'-adenylyl sulfate 3'-phosphohydrolase | H2O + 3-phosphoadenylylsulfate -> Phosphate + APS | cytosol | 3.1.3.7 | bin52.fa_assembly.RAST.CDS.392_mRNA and bin52.fa_assembly.RAST.CDS.392 | -
rxn05239_c0: adenosine 3',5'-bisphosphate,sulfite:oxidized-thioredoxin oxidoreductase (3'-phosphoadenosine-5'-phosphosulfate -forming) | 3-phosphoadenylylsulfate + trdrd -> Adenosine 3-5-bisphosphate + H+ + Sulfite + trdox | cytosol | 1.8.4.8 | bin52.fa_assembly.RAST.CDS.319 | -
rxn00378_c0: Sulfite:ferricytochrome-c oxidoreductase | 2 Cytochrome c3+ + H2O + Sulfite -> 2 Cytochrome c2+ + Sulfate + 3 H+ | cytosol | 1.8.2.1 | - | -